H. lacustris v0.0.1 (asaldivar93/haematococcus_lacustris): G_Transport, chloroplast
Organism: an organism or community that the file does not name
120 reactions and 37 genes.

1. 1-Aminocyclopropane-1-carboxylate transport, chloroplast
   1-Aminocyclopropane-1-carboxylate [cytoplasm] <-> 1-Aminocyclopropane-1-carboxylate [chloroplast]
   MetaNetX MNXR94696

2. 2,3-Dihydroxy-3-methylbutanoate transport, chloroplast
   (R)-2,3-Dihydroxy-3-methylbutanoate [cytoplasm] <-> (R)-2,3-Dihydroxy-3-methylbutanoate [chloroplast]
   MetaNetX MNXR94729

3. 2,3-Dihydroxy-3-methylpentanoate transport, chloroplast
   (R)-2,3-Dihydroxy-3-methylpentanoate [cytoplasm] <-> (R)-2,3-Dihydroxy-3-methylpentanoate [chloroplast]
   MetaNetX MNXR94730

4. 2-Phosphoglycolate transport via passive diffusion, chloroplast
   2-Phosphoglycolate [chloroplast] <-> 2-Phosphoglycolate [cytoplasm]
   MetaNetX MNXR94823

5. glycerate transport, chloroplast
   D-Glycerate 2-phosphate [cytoplasm] <-> D-Glycerate 2-phosphate [chloroplast]
   Genes: KAJ9527593.1
   MetaNetX MNXR94826

6. 3-Carboxy-3-hydroxy-4-methylpentanoate transport, chloroplast
   3-Carboxy-3-hydroxy-4-methylpentanoate [cytoplasm] <-> 3-Carboxy-3-hydroxy-4-methylpentanoate [chloroplast]
   MetaNetX MNXR94858

7. 3-Methyl-2-oxobutanoate transport, chloroplast
   3-Methyl-2-oxobutanoate [cytoplasm] <-> 3-Methyl-2-oxobutanoate [chloroplast]
   MetaNetX MNXR94924

8. 3-Phospho-D-glycerate transport via triose phosphate translocator (from chloroplast)
   3-Phospho-D-glycerate [cytoplasm] + Phosphate [chloroplast] <-> 3-Phospho-D-glycerate [chloroplast] + Phosphate [cytoplasm]
   Genes: KAJ9512484.1
   MetaNetX MNXR94972

9. 4-aminobutanoate transport via diffusion, chloroplast
   4-Aminobutanoate [cytoplasm] <-> 4-Aminobutanoate [chloroplast]
   Genes: KAJ9529889.1
   Rhea 35035; MetaNetX MNXR94993

10. Gamma-aminobutyric acid permease, chloroplast
   4-Aminobutanoate [cytoplasm] + H+ [cytoplasm] -> 4-Aminobutanoate [chloroplast] + H+ [chloroplast]
   Genes: KAJ9531534.1
   Rhea 28915; MetaNetX MNXR94994

11. 5-Methylthioadenosine transport via diffusion, chloroplast
   5-Methylthioadenosine [cytoplasm] <-> 5-Methylthioadenosine [chloroplast]
   MetaNetX MNXR95087

12. 6-phospho-D-glucono-1,5-lactone transport via diffusion, chloroplast
   6-phospho-D-glucono-1,5-lactone [cytoplasm] <-> 6-phospho-D-glucono-1,5-lactone [chloroplast]
   Genes: KAJ9525732.1
   MetaNetX MNXR95103

13. Acetyl-CoA:CoA antiporter, chloroplast
   Acetyl-CoA [cytoplasm] + CoA [chloroplast] <-> Acetyl-CoA [chloroplast] + CoA [cytoplasm]
   Genes: KAJ9530273.1
   MetaNetX MNXR95224

14. efflux pump for O-acetylserine, chloroplast
   O-Acetyl-L-serine [chloroplast] -> O-Acetyl-L-serine [cytoplasm]
   Genes: KAJ9533155.1
   Rhea 29659; MetaNetX MNXR95416

15. acetate transport, chloroplast
   Acetate [cytoplasm] <-> Acetate [chloroplast]
   Rhea 27814; MetaNetX MNXR95431

16. AIR transport, chloroplast
   5-amino-1-(5-phospho-D-ribosyl)imidazole [cytoplasm] <-> 5-amino-1-(5-phospho-D-ribosyl)imidazole [chloroplast] + H+ [chloroplast]
   MetaNetX MNXR95649

17. 2-oxoglutarate transport to chloroplast by sodium-ion symport
   2-Oxoglutarate [cytoplasm] + Sodium [cytoplasm] <-> 2-Oxoglutarate [chloroplast] + Sodium [chloroplast]
   Genes: KAJ9525003.1 or KAJ9525178.1 or KAJ9525924.1 or KAJ9527521.1

18. AKG/malate antiport
   2-Oxoglutarate [cytoplasm] + L-Malate [chloroplast] <-> 2-Oxoglutarate [chloroplast] + L-Malate [cytoplasm]
   Genes: KAJ9525003.1
   MetaNetX MNXR95659

19. L-malate transport to chloroplast by sodium-ion symport
   L-Malate [cytoplasm] + Sodium [cytoplasm] <-> L-Malate [chloroplast] + Sodium [chloroplast]
   Genes: KAJ9532954.1

20. malate/oxaloacetate shuttle, chloroplast
   L-Malate [chloroplast] + Oxaloacetate [cytoplasm] -> L-Malate [cytoplasm] + Oxaloacetate [chloroplast]
   Genes: KAJ9532954.1
   MetaNetX MNXR101346

21. malate/glutamate antiport
   L-Glutamate [chloroplast] + L-Malate [cytoplasm] -> L-Glutamate [cytoplasm] + L-Malate [chloroplast]
   MetaNetX MNXR101343

22. beta-alanine transport, chloroplast
   beta-Alanine [cytoplasm] <-> beta-Alanine [chloroplast]
   MetaNetX MNXR95682

23. S-Adenosylmethioninamine transport via diffusion, chloroplast
   S-Adenosylmethioninamine [cytoplasm] <-> S-Adenosylmethioninamine [chloroplast]
   MetaNetX MNXR95808

24. S-Adenosyl-L-methionine reversible transport, chloroplast
   S-Adenosyl-L-homocysteine [cytoplasm] + S-Adenosyl-L-methionine [chloroplast] <-> S-Adenosyl-L-homocysteine [chloroplast] + S-Adenosyl-L-methionine [cytoplasm]
   Genes: KAJ9529832.1
   MetaNetX MNXR95811

25. AMP transport, chloroplast
   AMP [cytoplasm] <-> AMP [chloroplast]
   MetaNetX MNXR95830

26. Aspartate:Na+ symporter, chloroplast
   L-Aspartate [cytoplasm] + Sodium [cytoplasm] <-> L-Aspartate [chloroplast] + Sodium [chloroplast]
   MetaNetX MNXR96086

27. Amino acid transporter (asp-L), chloroplast
   L-Aspartate [cytoplasm] + H+ [cytoplasm] <-> L-Aspartate [chloroplast] + H+ [chloroplast]
   Genes: KAJ9533798.1
   MetaNetX MNXR96106

28. aspartate semialdehyde transport, chloroplast
   L-Aspartate 4-semialdehyde [cytoplasm] <-> L-Aspartate 4-semialdehyde [chloroplast]
   MetaNetX MNXR96098

29. ADP/ATP transporter, chloroplast
   ADP [cytoplasm] + ATP [chloroplast] + 3 H+ [cytoplasm] -> ADP [chloroplast] + ATP [cytoplasm] + 3 H+ [chloroplast]
   Genes: KAJ9513897.1

30. CMP transport via diffusion, chloroplast
   CMP [cytoplasm] <-> CMP [chloroplast]
   Genes: KAJ9513897.1
   MetaNetX MNXR96806

31. CO2 chloroplast transport
   CO2 [cytoplasm] -> CO2 [chloroplast]
   Genes: KAJ9513897.1
   MetaNetX MNXR96810

32. CoA transporter, chloroplast
   CoA [cytoplasm] <-> CoA [chloroplast]
   Genes: KAJ9513897.1
   MetaNetX MNXR96815

33. CTP transport via diffusion, chloroplast
   CTP [cytoplasm] <-> CTP [chloroplast]
   Genes: KAJ9513897.1
   MetaNetX MNXR96946

34. cysteine transport, chloroplast
   L-Cysteine [cytoplasm] <-> L-Cysteine [chloroplast]
   Genes: KAJ9513897.1
   Rhea 29655; MetaNetX MNXR97029

35. Dihydroxyacetone phosphate transport via triose-phosphate translocator (from chloroplast)
   Dihydroxyacetone phosphate [cytoplasm] + Phosphate [chloroplast] <-> Dihydroxyacetone phosphate [chloroplast] + Phosphate [cytoplasm]
   Genes: KAJ9513897.1
   MetaNetX MNXR97365

36. dimethylallyl-diphosphate transport
   Dimethylallyl diphosphate [chloroplast] <-> Dimethylallyl diphosphate [cytoplasm]
   Genes: KAJ9513897.1
   MetaNetX MNXR97526

37. ethanol transport to chloroplast (diffusion)
   Ethanol [cytoplasm] <-> Ethanol [chloroplast]
   Genes: KAJ9513897.1
   Rhea 35267; MetaNetX MNXR97980

38. Fructose-6-phosphate transport via hexose-phosphate translocator, chloroplast
   beta-D-Fructose 6-phosphate [chloroplast] + Phosphate [cytoplasm] -> beta-D-Fructose 6-phosphate [cytoplasm] + Phosphate [chloroplast]
   Genes: KAJ9513897.1

39. beta-fructose 6-phosphate transport, chloroplast
   beta-D-Fructose 6-phosphate [chloroplast] -> beta-D-Fructose 6-phosphate [cytoplasm]
   Genes: KAJ9513897.1
   MetaNetX MNXR99076

40. Fatty acid transport (16:0)
   Hexadecanoate (n-C16:0) [chloroplast] <-> Hexadecanoate (n-C16:0) [cytoplasm]
   Genes: KAJ9513897.1
   Rhea 45256; MetaNetX MNXR99101

41. fatty acid transport (16:1(9Z))
   Hexadecenoate (16:1(9Z)) [chloroplast] <-> Hexadecenoate (16:1(9Z)) [cytoplasm]
   MetaNetX MNXR99102

42. fatty acid transport (18:0)
   octadecanoate (n-C18:0) [chloroplast] <-> octadecanoate (n-C18:0) [cytoplasm]
   Rhea 39807; MetaNetX MNXR99109

43. fatty acid transport (18:1(11Z))
   octadecenoate (18:1(11Z)) [chloroplast] <-> octadecenoate (18:1(11Z)) [cytoplasm]
   Rhea 33655; MetaNetX MNXR99110

44. fatty acid transport (18:1(9Z))
   octadecenoate (18:1(9Z)) [chloroplast] <-> octadecenoate (18:1(9Z)) [cytoplasm]
   MetaNetX MNXR99112

45. FADH2 transport, chloroplast
   FADH2 [cytoplasm] <-> FADH2 [chloroplast]
   MetaNetX MNXR99212

46. FAD transport by free diffusion, chloroplast
   FAD [cytoplasm] <-> FAD [chloroplast]
   MetaNetX MNXR99217

47. ferrous iron transport, chloroplast
   Fe2+ [cytoplasm] -> Fe2+ [chloroplast]
   Genes: KAJ9523240.1
   Rhea 28486; MetaNetX MNXR99505

48. ferric iron transport (ABC-type), chloroplast, EC 3.6.3.30
   ATP [cytoplasm] + Fe3+ [cytoplasm] + H2O [cytoplasm] -> ADP [cytoplasm] + Fe3+ [chloroplast] + H+ [cytoplasm] + Phosphate [cytoplasm]
   Genes: KAJ9514522.1
   Rhea 12332; MetaNetX MNXR99526

49. formate transport out via proton symport, chloroplast
   Formate [chloroplast] + H+ [chloroplast] -> Formate [cytoplasm] + H+ [cytoplasm]
   Genes: KAJ9505651.1
   MetaNetX MNXR99621

50. farnesyl pyrophosphate transport
   trans,trans-Farnesyl diphosphate [chloroplast] <-> trans,trans-Farnesyl diphosphate [cytoplasm]
   MetaNetX MNXR99646

51. Glucose 1-phosphate:pi antiporter, chloroplast
   D-Glucose 1-phosphate [cytoplasm] + Phosphate [chloroplast] <-> D-Glucose 1-phosphate [chloroplast] + Phosphate [cytoplasm]
   Genes: KAJ9512484.1

52. Glyceraldehyde 3-phosphate transport via triose-phosphate translocator (from chloroplast)
   D-glyceraldehyde 3-phosphate [cytoplasm] + Phosphate [chloroplast] <-> D-glyceraldehyde 3-phosphate [chloroplast] + Phosphate [cytoplasm]
   Genes: KAJ9512484.1

53. alpha-glucose 6-phosphate:pi antiporter, chloroplast
   alpha-D-glucose 6 phosphate [cytoplasm] + Phosphate [chloroplast] <-> alpha-D-glucose 6 phosphate [chloroplast] + Phosphate [cytoplasm]
   Genes: KAJ9512484.1

54. beta-glucose 6-phosphate:pi antiporter, chloroplast
   beta-D-glucose 6-phosphate [cytoplasm] + Phosphate [chloroplast] <-> beta-D-glucose 6-phosphate [chloroplast] + Phosphate [cytoplasm]
   Genes: KAJ9512484.1

55. Galactose:H+ symporter, chloroplast
   D-Galactose [cytoplasm] + H+ [cytoplasm] <-> D-Galactose [chloroplast] + H+ [chloroplast]
   Genes: KAJ9525732.1
   Rhea 29019; MetaNetX MNXR100026

56. Vacuolar amino acid transporter (gln-L), chloroplast
   L-Glutamine [cytoplasm] + H+ [cytoplasm] <-> L-Glutamine [chloroplast] + H+ [chloroplast]
   MetaNetX MNXR100260

57. Glutamate:gamma-aminobutyrate antiporter, chloroplast irreversible
   4-Aminobutanoate [cytoplasm] + L-Glutamate [chloroplast] -> 4-Aminobutanoate [chloroplast] + L-Glutamate [cytoplasm]
   Rhea 28919; MetaNetX MNXR100276

58. Glutamate:Na+ symporter, chloroplast
   L-Glutamate [chloroplast] + Sodium [chloroplast] -> L-Glutamate [cytoplasm] + Sodium [cytoplasm]
   Rhea 29031; MetaNetX MNXR100285

59. Amino acid transporter (glu-L), chloroplast
   L-Glutamate [chloroplast] + H+ [chloroplast] -> L-Glutamate [cytoplasm] + H+ [cytoplasm]
   MetaNetX MNXR100300

60. glycerol 3-phosphate transport (chloroplast)
   Glycerol 3-phosphate [chloroplast] -> Glycerol 3-phosphate [cytoplasm]
   Rhea 34967; MetaNetX MNXR100308

61. glycolate transport, chloroplast
   Glycolate [cytoplasm] <-> Glycolate [chloroplast]
   Genes: KAJ9527000.1
   Rhea 29447; MetaNetX MNXR100333

62. Glycerol:H+ symporter, chloroplast
   Glycerol [cytoplasm] + H+ [cytoplasm] <-> Glycerol [chloroplast] + H+ [chloroplast]
   Genes: KAJ9525732.1
   MetaNetX MNXR100344

63. Neutral amino acid transporter (gly), chloroplast
   Glycine [cytoplasm] + Sodium [cytoplasm] <-> Glycine [chloroplast] + Sodium [chloroplast]
   MetaNetX MNXR100351

64. Amino acid transporter (gly), chloroplast
   Glycine [cytoplasm] + H+ [cytoplasm] <-> Glycine [chloroplast] + H+ [chloroplast]
   Rhea 28899; MetaNetX MNXR100368

65. geranyl pyrophosphate transport
   Geranyl diphosphate [chloroplast] <-> Geranyl diphosphate [cytoplasm]
   MetaNetX MNXR100428

66. H2O transport, chloroplast
   H2O [cytoplasm] <-> H2O [chloroplast]
   Rhea 29667; MetaNetX MNXR98641

67. hydrogen transport, chloroplast
   H2 [cytoplasm] <-> H2 [chloroplast]
   MetaNetX MNXR100495

68. hco3 transport, chloroplast
   H+ [cytoplasm] + Bicarbonate [cytoplasm] -> H+ [chloroplast] + Bicarbonate [chloroplast]
   Genes: KAJ9521803.1 or KAJ9519216.1
   MetaNetX MNXR100575

69. homocysteine transport, chloropalst
   L-Homocysteine [cytoplasm] <-> L-Homocysteine [chloroplast]
   Genes: KAJ9534525.1
   MetaNetX MNXR100580

70. homogentisate transport
   Homogentisate [cytoplasm] <-> Homogentisate [chloroplast]
   Genes: KAJ9525732.1
   MetaNetX MNXR100627

71. Amino acid transporter (his-L), chloroplast
   H+ [cytoplasm] + L-Histidine [cytoplasm] <-> H+ [chloroplast] + L-Histidine [chloroplast]
   Rhea 37047; MetaNetX MNXR100645

72. Vacuolar amino acid transporter (ile-L), chloroplast
   H+ [cytoplasm] + L-Isoleucine [cytoplasm] <-> H+ [chloroplast] + L-Isoleucine [chloroplast]
   MetaNetX MNXR100822

73. IMP transport, chloroplast
   IMP [cytoplasm] <-> IMP [chloroplast]
   Genes: KAJ9505936.1
   MetaNetX MNXR100831

74. isopentenyl-diphosphate transport
   Isopentenyl diphosphate [chloroplast] <-> Isopentenyl diphosphate [cytoplasm]
   Genes: KAJ9505593.1
   MetaNetX MNXR100876

75. Vacuolar amino acid transporter (leu-L), chloroplast
   H+ [cytoplasm] + L-Leucine [cytoplasm] <-> H+ [chloroplast] + L-Leucine [chloroplast]
   MetaNetX MNXR101055

76. linoleic acid transport, chloroplast
   linoleic acid (all cis C18:2) n-6 [cytoplasm] <-> linoleic acid (all cis C18:2) n-6 [chloroplast]
   Rhea 45264; MetaNetX MNXR101107

77. mannose transport, chloroplast
   D-Mannose [cytoplasm] <-> D-Mannose [chloroplast]
   Genes: KAJ9525732.1
   MetaNetX MNXR101402

78. 5,10-Methenyltetrahydrofolate uptake carrier, chloroplast
   H+ [cytoplasm] + 5,10-Methenyltetrahydrofolate [cytoplasm] <-> H+ [chloroplast] + 5,10-Methenyltetrahydrofolate [chloroplast]
   Genes: KAJ9521344.1
   MetaNetX MNXR101475

79. Divalent cation (Mg2+) transport system, chloroplast
   Magnesium [cytoplasm] <-> Magnesium [chloroplast]
   Rhea 29827; MetaNetX MNXR101507

80. Na+-translocating F-type ATPase, chloroplast, EC 3.6.3.15, 3.6.3.7
   ATP [chloroplast] + H2O [chloroplast] + Sodium [chloroplast] -> ADP [chloroplast] + H+ [chloroplast] + Sodium [cytoplasm] + Phosphate [chloroplast]
   Genes: KAJ9515434.1
   Rhea 14633; MetaNetX MNXR101802

81. Na+/H+ antiporter, chloroplast
   H+ [chloroplast] + Sodium [cytoplasm] <-> H+ [cytoplasm] + Sodium [chloroplast]
   Genes: KAJ9534163.1
   Rhea 29419; MetaNetX MNXR101803

82. Voltage-sensitive Na+ channel, chloroplast
   Sodium [cytoplasm] <-> Sodium [chloroplast]
   Genes: KAJ9505480.1
   Rhea 34963; MetaNetX MNXR101804

83. nadh transport, chloroplast
   NADH [cytoplasm] <-> NADH [chloroplast]
   MetaNetX MNXR101881

84. NADPH transport
   NADPH [chloroplast] -> NADPH [cytoplasm]
   Genes: KAJ9505885.1
   MetaNetX MNXR101894

85. NADP transport  by facilitated diffusion, chloroplast
   NADP+ [cytoplasm] <-> NADP+ [chloroplast]
   Genes: KAJ9505885.1
   MetaNetX MNXR101896

86. nad transport, chloroplast
   NAD+ [cytoplasm] -> NAD+ [chloroplast]
   MetaNetX MNXR101900

87. ammonia transport, chloroplast
   H+ [cytoplasm] + Ammonium [cytoplasm] <-> H+ [chloroplast] + Ammonium [chloroplast]
   Genes: KAJ9527697.1
   MetaNetX MNXR101953

88. nitrite transport, chloroplast
   Nitrite [cytoplasm] <-> Nitrite [chloroplast]
   Genes: KAJ9513154.1
   Rhea 28983; MetaNetX MNXR101912

89. O2 transport (diffusion), chloroplast
   O2 [cytoplasm] <-> O2 [chloroplast]
   MetaNetX MNXR102090

90. PAPS:PAP antiporter, chloroplast
   Adenosine 3',5'-bisphosphate [cytoplasm] + 3'-Phosphoadenylyl sulfate [chloroplast] <-> Adenosine 3',5'-bisphosphate [chloroplast] + 3'-Phosphoadenylyl sulfate [cytoplasm]
   Genes: KAJ9527697.1
   MetaNetX MNXR102374

91. Phosphoenolpyruvate:Pi antiporter, chloroplast
   Phosphoenolpyruvate [cytoplasm] + Phosphate [chloroplast] -> Phosphoenolpyruvate [chloroplast] + Phosphate [cytoplasm]
   Genes: KAJ9512484.1
   MetaNetX MNXR102490

92. protoheme transport (chloroplast)
   Protoheme [chloroplast] <-> Protoheme [cytoplasm]
   MetaNetX MNXR102625

93. phenylalanine transport, chloroplast
   L-Phenylalanine [cytoplasm] <-> L-Phenylalanine [chloroplast]
   Genes: KAJ9534790.1
   Rhea 27950; MetaNetX MNXR102637

94. Pi:Na+ symporter, chloroplast
   Sodium [chloroplast] + Phosphate [chloroplast] -> Sodium [cytoplasm] + Phosphate [cytoplasm]
   Genes: KAJ9509779.1
   MetaNetX MNXR102849

95. palmitoyl-CoA transport (chloroplast)
   Palmitoyl-CoA (n-C16:0CoA) [cytoplasm] <-> Palmitoyl-CoA (n-C16:0CoA) [chloroplast]
   MetaNetX MNXR103046

96. propanoate transport, chloroplast
   Propionate (n-C3:0) [cytoplasm] <-> Propionate (n-C3:0) [chloroplast]
   MetaNetX MNXR103094

97. propanoyl-CoA transport, chloroplast
   Propanoyl-CoA [cytoplasm] <-> Propanoyl-CoA [chloroplast]
   MetaNetX MNXR103102

98. prephenate transport, chloroplast
   Prephenate [cytoplasm] <-> Prephenate [chloroplast]
   MetaNetX MNXR103110

99. PPI chloroplast transport
   H+ [chloroplast] + Diphosphate [chloroplast] -> Diphosphate [cytoplasm]
   MetaNetX MNXR103112

100. putrecine:proton antiporter (reversible), chloroplast
   H+ [chloroplast] + Putrescine [cytoplasm] <-> H+ [cytoplasm] + Putrescine [chloroplast]
   Genes: KAJ9520251.1
   MetaNetX MNXR103341

101. pyruvate transport by free diffusion, chloroplast
   Pyruvate [cytoplasm] <-> Pyruvate [chloroplast]
   Genes: KAJ9528204.1 or KAJ9528610.1
   MetaNetX MNXR103384

102. Ribose 5-phosphate exchange, chloroplast
   alpha-D-Ribose 5-phosphate [cytoplasm] <-> alpha-D-Ribose 5-phosphate [chloroplast]
   MetaNetX MNXR103411

103. riboflavin transport, chloroplast
   Riboflavin [cytoplasm] <-> Riboflavin [chloroplast]
   Genes: KAJ9509779.1
   Rhea 35015; MetaNetX MNXR104033

104. Neutral amino acid transporter (ser-L), chloroplast
   Sodium [cytoplasm] + L-Serine [cytoplasm] <-> Sodium [chloroplast] + L-Serine [chloroplast]
   Rhea 29575; MetaNetX MNXR104346

105. Amino acid transporter (ser-L), chloroplast
   H+ [cytoplasm] + L-Serine [cytoplasm] <-> H+ [chloroplast] + L-Serine [chloroplast]
   Rhea 28887; MetaNetX MNXR104352

106. sulfite tranport, chloroplast
   HSO3 [cytoplasm] <-> HSO3 [chloroplast]
   MetaNetX MNXR104459

107. sulfolipid transport (18:1(11Z)/16:0)
   Sulfoquinovosyldiacylglycerol (1-(11Z)-octadecenoyl,2-hexadecanoyl, 18:1(11Z)/16:0) [chloroplast] <-> Sulfoquinovosyldiacylglycerol (1-(11Z)-octadecenoyl,2-hexadecanoyl, 18:1(11Z)/16:0) [cytoplasm]
   MetaNetX MNXR104516

108. sulfolipid transport (18:1(9Z)/16:0)
   Sulfoquinovosyldiacylglycerol (1-(9Z)-octadecenoyl,2-hexadecanoyl, 18:1(9Z)/16:0) [chloroplast] <-> Sulfoquinovosyldiacylglycerol (1-(9Z)-octadecenoyl,2-hexadecanoyl, 18:1(9Z)/16:0) [cytoplasm]
   MetaNetX MNXR104517

109. succinate-fumarate antiport, chloroplast
   Fumarate [chloroplast] + Succinate [cytoplasm] <-> Fumarate [cytoplasm] + Succinate [chloroplast]
   Genes: KAJ9532954.1
   Rhea 29323; MetaNetX MNXR104633

110. Neutral amino acid transporter (thr-L), chloroplast
   Sodium [cytoplasm] + L-Threonine [cytoplasm] <-> Sodium [chloroplast] + L-Threonine [chloroplast]
   MetaNetX MNXR104842

111. Amino acid transporter (thr-L), chloroplast
   H+ [cytoplasm] + L-Threonine [cytoplasm] <-> H+ [chloroplast] + L-Threonine [chloroplast]
   Rhea 28883; MetaNetX MNXR104850

112. Tryptophan permease, chloroplast
   H+ [cytoplasm] + L-Tryptophan [cytoplasm] <-> H+ [chloroplast] + L-Tryptophan [chloroplast]
   Rhea 28879; MetaNetX MNXR104950

113. Thiosulfate porter, chloroplast, EC 3.6.3.25
   ATP [cytoplasm] + H2O [cytoplasm] + Thiosulfate [cytoplasm] -> ADP [cytoplasm] + H+ [cytoplasm] + Phosphate [cytoplasm] + Thiosulfate [chloroplast]
   Genes: KAJ9527275.1
   Rhea 29871; MetaNetX MNXR104968

114. Tyrosine permease, chloroplast
   H+ [cytoplasm] + L-Tyrosine [cytoplasm] <-> H+ [chloroplast] + L-Tyrosine [chloroplast]
   Rhea 28875; MetaNetX MNXR105003

115. UDP-glucose antiporter, chloroplast
   UDP [chloroplast] + UDP-glucose [cytoplasm] <-> UDP [cytoplasm] + UDP-glucose [chloroplast]
   MetaNetX MNXR143431

116. UDP transport viafacilitated diffusion, chloroplast
   UDP [cytoplasm] <-> H+ [chloroplast] + UDP [chloroplast]
   MetaNetX MNXR105076

117. Amino acid transporter (val-L), chloroplast
   H+ [cytoplasm] + L-Valine [cytoplasm] <-> H+ [chloroplast] + L-Valine [chloroplast]
   MetaNetX MNXR105188

118. The glucose/fructose:H+ symporter, STP13
   alpha-D-glucose [cytoplasm] + H+ [cytoplasm] <-> alpha-D-glucose [chloroplast] + H+ [chloroplast]
   Genes: KAJ9525732.1

119. UDP-galactose:UMP antiporter, chloroplast
   UDP-galactose [cytoplasm] + UMP [chloroplast] <-> UDP-galactose [chloroplast] + UMP [cytoplasm]
   MetaNetX MNXR105062

120. UMP transport viafacilitated diffusion, chloroplast
   UMP [cytoplasm] <-> H+ [chloroplast] + UMP [chloroplast]
   Rhea 27926; MetaNetX MNXR105127